reductive glycine pathway of autotrophic CO2 fixation in an organism or community that the file does not name
Subsystem of Fischerella-sp-NIES-3754 (paromita98/RECONSTRUCTION-OF-GENOME-SCALE-METABOLIC-MODEL), a genome-scale metabolic model of an organism or community that the file does not name. It holds 8 reactions and 3 genes.

1. Acetate:CoA ligase (AMP-forming), EC 6.2.1.1
   ATP + CoA + Acetate => PPi + H+ + AMP + Acetyl-CoA  (cytosol)
   Genes: NZ_AP017305_1_3701552_3703498

2. pyruvate ferredoxin oxidoreductase, EC 1.2.7.1
   H+ + CO2 + Acetyl-CoA + 2 Reducedferredoxin <=> Pyruvate + CoA + 2 Oxidizedferredoxin  (cytosol)

3. ATP:acetate phosphotransferase, EC 2.7.2.1
   ATP + Acetate <=> ADP + Acetylphosphate  (cytosol)
   Genes: NZ_AP017305_1_2369236_2368022

4. ATP:acetate adenylyltransferase, EC 6.2.1.1
   ATP + Acetate => PPi + Acetyl adenylate  (cytosol)
   Genes: NZ_AP017305_1_3701552_3703498

5. acetyl adenylate:CoA acetyltransferase, EC 6.2.1.1
   CoA + Acetyl adenylate => H+ + AMP + Acetyl-CoA  (cytosol)
   Genes: NZ_AP017305_1_3701552_3703498

6. Formate:tetrahydrofolate ligase (ADP-forming), EC 6.3.4.3
   ATP + Formate + Tetrahydrofolate => Phosphate + ADP + 10-Formyltetrahydrofolate  (cytosol)

7. 5,10-Methenyltetrahydrofolate 5-hydrolase(decyclizing), EC 3.5.4.9
   H2O + 5-10-Methenyltetrahydrofolate <=> H+ + 10-Formyltetrahydrofolate  (cytosol)
   Genes: NZ_AP017305_1_4584906_4584049

8. 5,10-methylenetetrahydrofolate:NADP+ oxidoreductase, EC 1.5.1.5
   NADP + 5-10-Methylenetetrahydrofolate <=> NADPH + 5-10-Methenyltetrahydrofolate  (cytosol)
   Genes: NZ_AP017305_1_4584906_4584049